Vitamin B6 metabolism in Streptococcus pyogenes M1 GAS
Subsystem of 160490.10 (emmamglass/PATHGENN), a genome-scale metabolic model of Streptococcus pyogenes M1 GAS. It holds 5 reactions and 3 genes.
The model file names no subsystems; reactions are grouped by the subsystem or pathway that their identifiers have in BiGG, VMH, KEGG or MetaCyc, so a group may be only a fragment of its pathway.
Identifiers like spy:SPy_1900 are KEGG genes, often of other species, which seem to stand in for this genome's matching genes.

1. Rxnbwi-11.D (rxn38691_c), EC 2.7.1.35
   Pyridoxal + ATP <-> Pyridoxal phosphate + ADP + H+  (cytosol)
   Genes: spy:SPy_1900 or spy:SPy_1209

2. 2.7.1.35 (Plastidal) (rxn38692_c), EC 2.7.1.-
   Pyridoxol + ATP <-> Pyridoxine phosphate + ADP + H+  (cytosol)
   Genes: spy:SPy_1900 or spy:SPy_1209

3. 2.7.1.35 (Plastidal) (rxn38694_c)
   PM + ATP <-> Pyridoxamine phosphate + ADP + H+  (cytosol)
   Genes: spy:SPy_1900 or spy:SPy_1209

4. NAD-dependent threonine 4-phosphate dehydrogenase (rxn03951_c), EC 1.1.1.262
   4-(Phosphonooxy)-threonine + NAD <-> 2-Amino-3-oxo-4-phosphonooxybutyrate + NADH + H+  (cytosol)
   Genes: rhj:HZY79_12550

5. rxn05116 (rxn05116_c)
   H+ + 2-Amino-3-oxo-4-phosphonooxybutyrate -> 3-Amino-2-oxopropyl phosphate + CO2  (cytosol)
   Genes: rhj:HZY79_12550